One subsystem of AGORA2 Bacillus cereus F65185, a genome-scale metabolic model of Bacillus cereus F65185, version 2.01: 7 reactions and 9 genes.

reaction | equation | compartment | EC | gene rule | PMID
Erythronate 4-phosphate (4per) dehydrogenase | 4-Phospho-D-erythronate + NAD+ <=> H+ + NADH + 2-Oxo-3-hydroxy-4-phosphobutanoate | cytosol | 1.1.1.290 | 526989.3.5481_4.peg | -
O-Phospho-4-hydroxy-L-threonine:2-oxoglutarate aminotransferase | L-glutamate + 2-Oxo-3-hydroxy-4-phosphobutanoate <=> 2-Oxoglutarate + O-Phospho-4-hydroxy-L-threonine | cytosol | 2.6.1.52 | 526989.3.5480.peg | -
4-Hydroxy-L-threonine synthase | H2O + O-Phospho-4-hydroxy-L-threonine => 4-Hydroxy-L-threonine + phosphate | cytosol | 4.2.3.1 | BCERE0025_RS09130 or WP_000276439.1 | -
Pyridoxine biosynthesis glutamine amidotransferase | Glyceraldehyde 3-phosphate + L-glutamine + D-ribulose 5-phosphate(2-) => L-glutamate + 3 H2O + H+ + phosphate + Pyridoxal 5-phosphate | cytosol | 2.4.2.- | BCERE0025_RS00070 or BCERE0025_RS00075 | -
Pyridoxamine Kinase | ATP + Pyridoxamine => ADP + H+ + Pyridoxamine 5-phosphate | cytosol | 2.7.1.35 | WP_000612105.1 or BCERE0025_RS09135 | -
Pyridoxal Kinase | ATP + Pyridoxal => ADP + H+ + Pyridoxal 5-phosphate | cytosol | 2.7.1.35 | 526989.3.1681_12.peg | -
Pyridoxine Kinase | ATP + Pyridoxine => ADP + H+ + Pyridoxine 5-phosphate | cytosol | 2.7.1.35 | BCERE0025_RS09135 or WP_000612105.1 | -

Subsystem: Vitamin B6 metabolism